EColiCore2 (ECC2) (klamt-lab/CommModelPy): Transport (part 19 of 20)
Organism: an organism or community that the file does not name
2414 reactions.
The model file names no subsystems; reactions are grouped by the subsystem or pathway that their identifiers have in BiGG, VMH, KEGG or MetaCyc, so a group may be only a fragment of its pathway.

reaction | equation | compartment | EC | gene rule | PMID
pmtcoa_c_to_pmtcoa_PSEUDOREAC2_REV_ecoli2 | EXCHG_ecoli2_pmtcoa_c_to_pmtcoa_PSEUDOMET_REV [exchg] + 0.333333 H2O [internal_Species] + 0.333333 ATP [internal_Species] => 0.333333 ADP [internal_Species] + 0.333333 H+ [internal_Species] + 0.333333 Phosphate [internal_Species] | several | - | - | -
2ddg6p_c_to_2ddg6p_PSEUDOREAC2_REV_ecoli2 | EXCHG_ecoli2_2ddg6p_c_to_2ddg6p_PSEUDOMET_REV [exchg] + 0.333333 H2O [internal_Species] + 0.333333 ATP [internal_Species] => 0.333333 ADP [internal_Species] + 0.333333 H+ [internal_Species] + 0.333333 Phosphate [internal_Species] | several | - | - | -
dnad_c_to_dnad_PSEUDOREAC2_REV_ecoli2 | EXCHG_ecoli2_dnad_c_to_dnad_PSEUDOMET_REV [exchg] + 0.333333 H2O [internal_Species] + 0.333333 ATP [internal_Species] => 0.333333 ADP [internal_Species] + 0.333333 H+ [internal_Species] + 0.333333 Phosphate [internal_Species] | several | - | - | -
r1p_c_to_r1p_PSEUDOREAC2_REV_ecoli2 | EXCHG_ecoli2_r1p_c_to_r1p_PSEUDOMET_REV [exchg] + 0.333333 H2O [internal_Species] + 0.333333 ATP [internal_Species] => 0.333333 ADP [internal_Species] + 0.333333 H+ [internal_Species] + 0.333333 Phosphate [internal_Species] | several | - | - | -
dctp_c_to_dctp_PSEUDOREAC2_REV_ecoli2 | EXCHG_ecoli2_dctp_c_to_dctp_PSEUDOMET_REV [exchg] + 0.333333 H2O [internal_Species] + 0.333333 ATP [internal_Species] => 0.333333 ADP [internal_Species] + 0.333333 H+ [internal_Species] + 0.333333 Phosphate [internal_Species] | several | - | - | -
dhnpt_c_to_dhnpt_PSEUDOREAC2_REV_ecoli2 | EXCHG_ecoli2_dhnpt_c_to_dhnpt_PSEUDOMET_REV [exchg] + 0.333333 H2O [internal_Species] + 0.333333 ATP [internal_Species] => 0.333333 ADP [internal_Species] + 0.333333 H+ [internal_Species] + 0.333333 Phosphate [internal_Species] | several | - | - | -
citr__L_c_to_citr__L_PSEUDOREAC2_REV_ecoli2 | EXCHG_ecoli2_citr__L_c_to_citr__L_PSEUDOMET_REV [exchg] + 0.333333 H2O [internal_Species] + 0.333333 ATP [internal_Species] => 0.333333 ADP [internal_Species] + 0.333333 H+ [internal_Species] + 0.333333 Phosphate [internal_Species] | several | - | - | -
oaa_c_to_oaa_PSEUDOREAC2_REV_ecoli2 | EXCHG_ecoli2_oaa_c_to_oaa_PSEUDOMET_REV [exchg] + 0.333333 H2O [internal_Species] + 0.333333 ATP [internal_Species] => 0.333333 ADP [internal_Species] + 0.333333 H+ [internal_Species] + 0.333333 Phosphate [internal_Species] | several | - | - | -
glutrna_c_to_glutrna_PSEUDOREAC2_REV_ecoli2 | EXCHG_ecoli2_glutrna_c_to_glutrna_PSEUDOMET_REV [exchg] + 0.333333 H2O [internal_Species] + 0.333333 ATP [internal_Species] => 0.333333 ADP [internal_Species] + 0.333333 H+ [internal_Species] + 0.333333 Phosphate [internal_Species] | several | - | - | -
4abz_c_to_4abz_PSEUDOREAC2_REV_ecoli2 | EXCHG_ecoli2_4abz_c_to_4abz_PSEUDOMET_REV [exchg] + 0.333333 H2O [internal_Species] + 0.333333 ATP [internal_Species] => 0.333333 ADP [internal_Species] + 0.333333 H+ [internal_Species] + 0.333333 Phosphate [internal_Species] | several | - | - | -
aspsa_c_to_aspsa_PSEUDOREAC2_REV_ecoli2 | EXCHG_ecoli2_aspsa_c_to_aspsa_PSEUDOMET_REV [exchg] + 0.333333 H2O [internal_Species] + 0.333333 ATP [internal_Species] => 0.333333 ADP [internal_Species] + 0.333333 H+ [internal_Species] + 0.333333 Phosphate [internal_Species] | several | - | - | -
nad_c_to_nad_PSEUDOREAC2_REV_ecoli2 | EXCHG_ecoli2_nad_c_to_nad_PSEUDOMET_REV [exchg] + 0.333333 H2O [internal_Species] + 0.333333 ATP [internal_Species] => 0.333333 ADP [internal_Species] + 0.333333 H+ [internal_Species] + 0.333333 Phosphate [internal_Species] | several | - | - | -
dhptd_c_to_dhptd_PSEUDOREAC2_REV_ecoli2 | EXCHG_ecoli2_dhptd_c_to_dhptd_PSEUDOMET_REV [exchg] + 0.333333 H2O [internal_Species] + 0.333333 ATP [internal_Species] => 0.333333 ADP [internal_Species] + 0.333333 H+ [internal_Species] + 0.333333 Phosphate [internal_Species] | several | - | - | -
dpcoa_c_to_dpcoa_PSEUDOREAC2_REV_ecoli2 | EXCHG_ecoli2_dpcoa_c_to_dpcoa_PSEUDOMET_REV [exchg] + 0.333333 H2O [internal_Species] + 0.333333 ATP [internal_Species] => 0.333333 ADP [internal_Species] + 0.333333 H+ [internal_Species] + 0.333333 Phosphate [internal_Species] | several | - | - | -
1hdecg3p_c_to_1hdecg3p_PSEUDOREAC2_REV_ecoli2 | EXCHG_ecoli2_1hdecg3p_c_to_1hdecg3p_PSEUDOMET_REV [exchg] + 0.333333 H2O [internal_Species] + 0.333333 ATP [internal_Species] => 0.333333 ADP [internal_Species] + 0.333333 H+ [internal_Species] + 0.333333 Phosphate [internal_Species] | several | - | - | -
succoa_c_to_succoa_PSEUDOREAC2_REV_ecoli2 | EXCHG_ecoli2_succoa_c_to_succoa_PSEUDOMET_REV [exchg] + 0.333333 H2O [internal_Species] + 0.333333 ATP [internal_Species] => 0.333333 ADP [internal_Species] + 0.333333 H+ [internal_Species] + 0.333333 Phosphate [internal_Species] | several | - | - | -
3odcoa_c_to_3odcoa_PSEUDOREAC2_REV_ecoli2 | EXCHG_ecoli2_3odcoa_c_to_3odcoa_PSEUDOMET_REV [exchg] + 0.333333 H2O [internal_Species] + 0.333333 ATP [internal_Species] => 0.333333 ADP [internal_Species] + 0.333333 H+ [internal_Species] + 0.333333 Phosphate [internal_Species] | several | - | - | -
10fthf_c_to_10fthf_PSEUDOREAC2_REV_ecoli2 | EXCHG_ecoli2_10fthf_c_to_10fthf_PSEUDOMET_REV [exchg] + 0.333333 H2O [internal_Species] + 0.333333 ATP [internal_Species] => 0.333333 ADP [internal_Species] + 0.333333 H+ [internal_Species] + 0.333333 Phosphate [internal_Species] | several | - | - | -
kdolipid4_c_to_kdolipid4_PSEUDOREAC2_REV_ecoli2 | EXCHG_ecoli2_kdolipid4_c_to_kdolipid4_PSEUDOMET_REV [exchg] + 0.333333 H2O [internal_Species] + 0.333333 ATP [internal_Species] => 0.333333 ADP [internal_Species] + 0.333333 H+ [internal_Species] + 0.333333 Phosphate [internal_Species] | several | - | - | -
hco3_c_to_hco3_PSEUDOREAC2_REV_ecoli2 | EXCHG_ecoli2_hco3_c_to_hco3_PSEUDOMET_REV [exchg] + 0.333333 H2O [internal_Species] + 0.333333 ATP [internal_Species] => 0.333333 ADP [internal_Species] + 0.333333 H+ [internal_Species] + 0.333333 Phosphate [internal_Species] | several | - | - | -
pe160_p_to_pe160_PSEUDOREAC2_REV_ecoli2 | EXCHG_ecoli2_pe160_p_to_pe160_PSEUDOMET_REV [exchg] + 0.333333 H2O [internal_Species] + 0.333333 ATP [internal_Species] => 0.333333 ADP [internal_Species] + 0.333333 H+ [internal_Species] + 0.333333 Phosphate [internal_Species] | several | - | - | -
acglu_c_to_acglu_PSEUDOREAC2_REV_ecoli2 | EXCHG_ecoli2_acglu_c_to_acglu_PSEUDOMET_REV [exchg] + 0.333333 H2O [internal_Species] + 0.333333 ATP [internal_Species] => 0.333333 ADP [internal_Species] + 0.333333 H+ [internal_Species] + 0.333333 Phosphate [internal_Species] | several | - | - | -
fum_c_to_fum_PSEUDOREAC2_REV_ecoli2 | EXCHG_ecoli2_fum_c_to_fum_PSEUDOMET_REV [exchg] + 0.333333 H2O [internal_Species] + 0.333333 ATP [internal_Species] => 0.333333 ADP [internal_Species] + 0.333333 H+ [internal_Species] + 0.333333 Phosphate [internal_Species] | several | - | - | -
gmeACP_c_to_gmeACP_PSEUDOREAC2_REV_ecoli2 | EXCHG_ecoli2_gmeACP_c_to_gmeACP_PSEUDOMET_REV [exchg] + 0.333333 H2O [internal_Species] + 0.333333 ATP [internal_Species] => 0.333333 ADP [internal_Species] + 0.333333 H+ [internal_Species] + 0.333333 Phosphate [internal_Species] | several | - | - | -
lipidAds_c_to_lipidAds_PSEUDOREAC2_REV_ecoli2 | EXCHG_ecoli2_lipidAds_c_to_lipidAds_PSEUDOMET_REV [exchg] + 0.333333 H2O [internal_Species] + 0.333333 ATP [internal_Species] => 0.333333 ADP [internal_Species] + 0.333333 H+ [internal_Species] + 0.333333 Phosphate [internal_Species] | several | - | - | -
flxso_c_to_flxso_PSEUDOREAC2_REV_ecoli2 | EXCHG_ecoli2_flxso_c_to_flxso_PSEUDOMET_REV [exchg] + 0.333333 H2O [internal_Species] + 0.333333 ATP [internal_Species] => 0.333333 ADP [internal_Species] + 0.333333 H+ [internal_Species] + 0.333333 Phosphate [internal_Species] | several | - | - | -
val__L_c_to_val__L_PSEUDOREAC2_REV_ecoli2 | EXCHG_ecoli2_val__L_c_to_val__L_PSEUDOMET_REV [exchg] + 0.333333 H2O [internal_Species] + 0.333333 ATP [internal_Species] => 0.333333 ADP [internal_Species] + 0.333333 H+ [internal_Species] + 0.333333 Phosphate [internal_Species] | several | - | - | -
acg5p_c_to_acg5p_PSEUDOREAC2_REV_ecoli2 | EXCHG_ecoli2_acg5p_c_to_acg5p_PSEUDOMET_REV [exchg] + 0.333333 H2O [internal_Species] + 0.333333 ATP [internal_Species] => 0.333333 ADP [internal_Species] + 0.333333 H+ [internal_Species] + 0.333333 Phosphate [internal_Species] | several | - | - | -
pphn_c_to_pphn_PSEUDOREAC2_REV_ecoli2 | EXCHG_ecoli2_pphn_c_to_pphn_PSEUDOMET_REV [exchg] + 0.333333 H2O [internal_Species] + 0.333333 ATP [internal_Species] => 0.333333 ADP [internal_Species] + 0.333333 H+ [internal_Species] + 0.333333 Phosphate [internal_Species] | several | - | - | -
pa161_c_to_pa161_PSEUDOREAC2_REV_ecoli2 | EXCHG_ecoli2_pa161_c_to_pa161_PSEUDOMET_REV [exchg] + 0.333333 H2O [internal_Species] + 0.333333 ATP [internal_Species] => 0.333333 ADP [internal_Species] + 0.333333 H+ [internal_Species] + 0.333333 Phosphate [internal_Species] | several | - | - | -
3mop_c_to_3mop_PSEUDOREAC2_REV_ecoli2 | EXCHG_ecoli2_3mop_c_to_3mop_PSEUDOMET_REV [exchg] + 0.333333 H2O [internal_Species] + 0.333333 ATP [internal_Species] => 0.333333 ADP [internal_Species] + 0.333333 H+ [internal_Species] + 0.333333 Phosphate [internal_Species] | several | - | - | -
cdpdhdecg_c_to_cdpdhdecg_PSEUDOREAC2_REV_ecoli2 | EXCHG_ecoli2_cdpdhdecg_c_to_cdpdhdecg_PSEUDOMET_REV [exchg] + 0.333333 H2O [internal_Species] + 0.333333 ATP [internal_Species] => 0.333333 ADP [internal_Species] + 0.333333 H+ [internal_Species] + 0.333333 Phosphate [internal_Species] | several | - | - | -
paps_c_to_paps_PSEUDOREAC2_REV_ecoli2 | EXCHG_ecoli2_paps_c_to_paps_PSEUDOMET_REV [exchg] + 0.333333 H2O [internal_Species] + 0.333333 ATP [internal_Species] => 0.333333 ADP [internal_Species] + 0.333333 H+ [internal_Species] + 0.333333 Phosphate [internal_Species] | several | - | - | -
3oocoa_c_to_3oocoa_PSEUDOREAC2_REV_ecoli2 | EXCHG_ecoli2_3oocoa_c_to_3oocoa_PSEUDOMET_REV [exchg] + 0.333333 H2O [internal_Species] + 0.333333 ATP [internal_Species] => 0.333333 ADP [internal_Species] + 0.333333 H+ [internal_Species] + 0.333333 Phosphate [internal_Species] | several | - | - | -
4pasp_c_to_4pasp_PSEUDOREAC2_REV_ecoli2 | EXCHG_ecoli2_4pasp_c_to_4pasp_PSEUDOMET_REV [exchg] + 0.333333 H2O [internal_Species] + 0.333333 ATP [internal_Species] => 0.333333 ADP [internal_Species] + 0.333333 H+ [internal_Species] + 0.333333 Phosphate [internal_Species] | several | - | - | -
histd_c_to_histd_PSEUDOREAC2_REV_ecoli2 | EXCHG_ecoli2_histd_c_to_histd_PSEUDOMET_REV [exchg] + 0.333333 H2O [internal_Species] + 0.333333 ATP [internal_Species] => 0.333333 ADP [internal_Species] + 0.333333 H+ [internal_Species] + 0.333333 Phosphate [internal_Species] | several | - | - | -
ipdp_c_to_ipdp_PSEUDOREAC2_REV_ecoli2 | EXCHG_ecoli2_ipdp_c_to_ipdp_PSEUDOMET_REV [exchg] + 0.333333 H2O [internal_Species] + 0.333333 ATP [internal_Species] => 0.333333 ADP [internal_Species] + 0.333333 H+ [internal_Species] + 0.333333 Phosphate [internal_Species] | several | - | - | -
prlp_c_to_prlp_PSEUDOREAC2_REV_ecoli2 | EXCHG_ecoli2_prlp_c_to_prlp_PSEUDOMET_REV [exchg] + 0.333333 H2O [internal_Species] + 0.333333 ATP [internal_Species] => 0.333333 ADP [internal_Species] + 0.333333 H+ [internal_Species] + 0.333333 Phosphate [internal_Species] | several | - | - | -
met__L_c_to_met__L_PSEUDOREAC2_REV_ecoli2 | EXCHG_ecoli2_met__L_c_to_met__L_PSEUDOMET_REV [exchg] + 0.333333 H2O [internal_Species] + 0.333333 ATP [internal_Species] => 0.333333 ADP [internal_Species] + 0.333333 H+ [internal_Species] + 0.333333 Phosphate [internal_Species] | several | - | - | -
3oddcoa_c_to_3oddcoa_PSEUDOREAC2_REV_ecoli2 | EXCHG_ecoli2_3oddcoa_c_to_3oddcoa_PSEUDOMET_REV [exchg] + 0.333333 H2O [internal_Species] + 0.333333 ATP [internal_Species] => 0.333333 ADP [internal_Species] + 0.333333 H+ [internal_Species] + 0.333333 Phosphate [internal_Species] | several | - | - | -
acorn_c_to_acorn_PSEUDOREAC2_REV_ecoli2 | EXCHG_ecoli2_acorn_c_to_acorn_PSEUDOMET_REV [exchg] + 0.333333 H2O [internal_Species] + 0.333333 ATP [internal_Species] => 0.333333 ADP [internal_Species] + 0.333333 H+ [internal_Species] + 0.333333 Phosphate [internal_Species] | several | - | - | -
atp_c_to_atp_PSEUDOREAC2_REV_ecoli2 | EXCHG_ecoli2_atp_c_to_atp_PSEUDOMET_REV [exchg] + 0.333333 H2O [internal_Species] + 0.333333 ATP [internal_Species] => 0.333333 ADP [internal_Species] + 0.333333 H+ [internal_Species] + 0.333333 Phosphate [internal_Species] | several | - | - | -
u3hga_c_to_u3hga_PSEUDOREAC2_REV_ecoli2 | EXCHG_ecoli2_u3hga_c_to_u3hga_PSEUDOMET_REV [exchg] + 0.333333 H2O [internal_Species] + 0.333333 ATP [internal_Species] => 0.333333 ADP [internal_Species] + 0.333333 H+ [internal_Species] + 0.333333 Phosphate [internal_Species] | several | - | - | -
pimACP_c_to_pimACP_PSEUDOREAC2_REV_ecoli2 | EXCHG_ecoli2_pimACP_c_to_pimACP_PSEUDOMET_REV [exchg] + 0.333333 H2O [internal_Species] + 0.333333 ATP [internal_Species] => 0.333333 ADP [internal_Species] + 0.333333 H+ [internal_Species] + 0.333333 Phosphate [internal_Species] | several | - | - | -
ugmd_c_to_ugmd_PSEUDOREAC2_REV_ecoli2 | EXCHG_ecoli2_ugmd_c_to_ugmd_PSEUDOMET_REV [exchg] + 0.333333 H2O [internal_Species] + 0.333333 ATP [internal_Species] => 0.333333 ADP [internal_Species] + 0.333333 H+ [internal_Species] + 0.333333 Phosphate [internal_Species] | several | - | - | -
u23ga_c_to_u23ga_PSEUDOREAC2_REV_ecoli2 | EXCHG_ecoli2_u23ga_c_to_u23ga_PSEUDOMET_REV [exchg] + 0.333333 H2O [internal_Species] + 0.333333 ATP [internal_Species] => 0.333333 ADP [internal_Species] + 0.333333 H+ [internal_Species] + 0.333333 Phosphate [internal_Species] | several | - | - | -
cpppg3_c_to_cpppg3_PSEUDOREAC2_REV_ecoli2 | EXCHG_ecoli2_cpppg3_c_to_cpppg3_PSEUDOMET_REV [exchg] + 0.333333 H2O [internal_Species] + 0.333333 ATP [internal_Species] => 0.333333 ADP [internal_Species] + 0.333333 H+ [internal_Species] + 0.333333 Phosphate [internal_Species] | several | - | - | -
5apru_c_to_5apru_PSEUDOREAC2_REV_ecoli2 | EXCHG_ecoli2_5apru_c_to_5apru_PSEUDOMET_REV [exchg] + 0.333333 H2O [internal_Species] + 0.333333 ATP [internal_Species] => 0.333333 ADP [internal_Species] + 0.333333 H+ [internal_Species] + 0.333333 Phosphate [internal_Species] | several | - | - | -
gln__L_c_to_gln__L_PSEUDOREAC2_REV_ecoli2 | EXCHG_ecoli2_gln__L_c_to_gln__L_PSEUDOMET_REV [exchg] + 0.333333 H2O [internal_Species] + 0.333333 ATP [internal_Species] => 0.333333 ADP [internal_Species] + 0.333333 H+ [internal_Species] + 0.333333 Phosphate [internal_Species] | several | - | - | -
2dhp_c_to_2dhp_PSEUDOREAC2_REV_ecoli2 | EXCHG_ecoli2_2dhp_c_to_2dhp_PSEUDOMET_REV [exchg] + 0.333333 H2O [internal_Species] + 0.333333 ATP [internal_Species] => 0.333333 ADP [internal_Species] + 0.333333 H+ [internal_Species] + 0.333333 Phosphate [internal_Species] | several | - | - | -
2fe1s_c_to_2fe1s_PSEUDOREAC2_REV_ecoli2 | EXCHG_ecoli2_2fe1s_c_to_2fe1s_PSEUDOMET_REV [exchg] + 0.333333 H2O [internal_Species] + 0.333333 ATP [internal_Species] => 0.333333 ADP [internal_Species] + 0.333333 H+ [internal_Species] + 0.333333 Phosphate [internal_Species] | several | - | - | -
3otdcoa_c_to_3otdcoa_PSEUDOREAC2_REV_ecoli2 | EXCHG_ecoli2_3otdcoa_c_to_3otdcoa_PSEUDOMET_REV [exchg] + 0.333333 H2O [internal_Species] + 0.333333 ATP [internal_Species] => 0.333333 ADP [internal_Species] + 0.333333 H+ [internal_Species] + 0.333333 Phosphate [internal_Species] | several | - | - | -
26dap__LL_c_to_26dap__LL_PSEUDOREAC2_REV_ecoli2 | EXCHG_ecoli2_26dap__LL_c_to_26dap__LL_PSEUDOMET_REV [exchg] + 0.333333 H2O [internal_Species] + 0.333333 ATP [internal_Species] => 0.333333 ADP [internal_Species] + 0.333333 H+ [internal_Species] + 0.333333 Phosphate [internal_Species] | several | - | - | -
dtmp_c_to_dtmp_PSEUDOREAC2_REV_ecoli2 | EXCHG_ecoli2_dtmp_c_to_dtmp_PSEUDOMET_REV [exchg] + 0.333333 H2O [internal_Species] + 0.333333 ATP [internal_Species] => 0.333333 ADP [internal_Species] + 0.333333 H+ [internal_Species] + 0.333333 Phosphate [internal_Species] | several | - | - | -
dgtp_c_to_dgtp_PSEUDOREAC2_REV_ecoli2 | EXCHG_ecoli2_dgtp_c_to_dgtp_PSEUDOMET_REV [exchg] + 0.333333 H2O [internal_Species] + 0.333333 ATP [internal_Species] => 0.333333 ADP [internal_Species] + 0.333333 H+ [internal_Species] + 0.333333 Phosphate [internal_Species] | several | - | - | -
ump_c_to_ump_PSEUDOREAC2_REV_ecoli2 | EXCHG_ecoli2_ump_c_to_ump_PSEUDOMET_REV [exchg] + 0.333333 H2O [internal_Species] + 0.333333 ATP [internal_Species] => 0.333333 ADP [internal_Species] + 0.333333 H+ [internal_Species] + 0.333333 Phosphate [internal_Species] | several | - | - | -
thf_c_to_thf_PSEUDOREAC2_REV_ecoli2 | EXCHG_ecoli2_thf_c_to_thf_PSEUDOMET_REV [exchg] + 0.333333 H2O [internal_Species] + 0.333333 ATP [internal_Species] => 0.333333 ADP [internal_Species] + 0.333333 H+ [internal_Species] + 0.333333 Phosphate [internal_Species] | several | - | - | -
adn_c_to_adn_PSEUDOREAC2_REV_ecoli2 | EXCHG_ecoli2_adn_c_to_adn_PSEUDOMET_REV [exchg] + 0.333333 H2O [internal_Species] + 0.333333 ATP [internal_Species] => 0.333333 ADP [internal_Species] + 0.333333 H+ [internal_Species] + 0.333333 Phosphate [internal_Species] | several | - | - | -
epmeACP_c_to_epmeACP_PSEUDOREAC2_REV_ecoli2 | EXCHG_ecoli2_epmeACP_c_to_epmeACP_PSEUDOMET_REV [exchg] + 0.333333 H2O [internal_Species] + 0.333333 ATP [internal_Species] => 0.333333 ADP [internal_Species] + 0.333333 H+ [internal_Species] + 0.333333 Phosphate [internal_Species] | several | - | - | -
hdcea_c_to_hdcea_PSEUDOREAC2_REV_ecoli2 | EXCHG_ecoli2_hdcea_c_to_hdcea_PSEUDOMET_REV [exchg] + 0.333333 H2O [internal_Species] + 0.333333 ATP [internal_Species] => 0.333333 ADP [internal_Species] + 0.333333 H+ [internal_Species] + 0.333333 Phosphate [internal_Species] | several | - | - | -
2dda7p_c_to_2dda7p_PSEUDOREAC2_REV_ecoli2 | EXCHG_ecoli2_2dda7p_c_to_2dda7p_PSEUDOMET_REV [exchg] + 0.333333 H2O [internal_Species] + 0.333333 ATP [internal_Species] => 0.333333 ADP [internal_Species] + 0.333333 H+ [internal_Species] + 0.333333 Phosphate [internal_Species] | several | - | - | -
ura_c_to_ura_PSEUDOREAC2_REV_ecoli2 | EXCHG_ecoli2_ura_c_to_ura_PSEUDOMET_REV [exchg] + 0.333333 H2O [internal_Species] + 0.333333 ATP [internal_Species] => 0.333333 ADP [internal_Species] + 0.333333 H+ [internal_Species] + 0.333333 Phosphate [internal_Species] | several | - | - | -
his__L_c_to_his__L_PSEUDOREAC2_REV_ecoli2 | EXCHG_ecoli2_his__L_c_to_his__L_PSEUDOMET_REV [exchg] + 0.333333 H2O [internal_Species] + 0.333333 ATP [internal_Species] => 0.333333 ADP [internal_Species] + 0.333333 H+ [internal_Species] + 0.333333 Phosphate [internal_Species] | several | - | - | -
cmp_c_to_cmp_PSEUDOREAC2_REV_ecoli2 | EXCHG_ecoli2_cmp_c_to_cmp_PSEUDOMET_REV [exchg] + 0.333333 H2O [internal_Species] + 0.333333 ATP [internal_Species] => 0.333333 ADP [internal_Species] + 0.333333 H+ [internal_Species] + 0.333333 Phosphate [internal_Species] | several | - | - | -
ppp9_c_to_ppp9_PSEUDOREAC2_REV_ecoli2 | EXCHG_ecoli2_ppp9_c_to_ppp9_PSEUDOMET_REV [exchg] + 0.333333 H2O [internal_Species] + 0.333333 ATP [internal_Species] => 0.333333 ADP [internal_Species] + 0.333333 H+ [internal_Species] + 0.333333 Phosphate [internal_Species] | several | - | - | -
mpt_c_to_mpt_PSEUDOREAC2_REV_ecoli2 | EXCHG_ecoli2_mpt_c_to_mpt_PSEUDOMET_REV [exchg] + 0.333333 H2O [internal_Species] + 0.333333 ATP [internal_Species] => 0.333333 ADP [internal_Species] + 0.333333 H+ [internal_Species] + 0.333333 Phosphate [internal_Species] | several | - | - | -
5aprbu_c_to_5aprbu_PSEUDOREAC2_REV_ecoli2 | EXCHG_ecoli2_5aprbu_c_to_5aprbu_PSEUDOMET_REV [exchg] + 0.333333 H2O [internal_Species] + 0.333333 ATP [internal_Species] => 0.333333 ADP [internal_Species] + 0.333333 H+ [internal_Species] + 0.333333 Phosphate [internal_Species] | several | - | - | -
uaccg_c_to_uaccg_PSEUDOREAC2_REV_ecoli2 | EXCHG_ecoli2_uaccg_c_to_uaccg_PSEUDOMET_REV [exchg] + 0.333333 H2O [internal_Species] + 0.333333 ATP [internal_Species] => 0.333333 ADP [internal_Species] + 0.333333 H+ [internal_Species] + 0.333333 Phosphate [internal_Species] | several | - | - | -
2ahbut_c_to_2ahbut_PSEUDOREAC2_REV_ecoli2 | EXCHG_ecoli2_2ahbut_c_to_2ahbut_PSEUDOMET_REV [exchg] + 0.333333 H2O [internal_Species] + 0.333333 ATP [internal_Species] => 0.333333 ADP [internal_Species] + 0.333333 H+ [internal_Species] + 0.333333 Phosphate [internal_Species] | several | - | - | -
murein5px4p_p_to_murein5px4p_PSEUDOREAC2_REV_ecoli2 | EXCHG_ecoli2_murein5px4p_p_to_murein5px4p_PSEUDOMET_REV [exchg] + 0.333333 H2O [internal_Species] + 0.333333 ATP [internal_Species] => 0.333333 ADP [internal_Species] + 0.333333 H+ [internal_Species] + 0.333333 Phosphate [internal_Species] | several | - | - | -
fad_c_to_fad_PSEUDOREAC2_REV_ecoli2 | EXCHG_ecoli2_fad_c_to_fad_PSEUDOMET_REV [exchg] + 0.333333 H2O [internal_Species] + 0.333333 ATP [internal_Species] => 0.333333 ADP [internal_Species] + 0.333333 H+ [internal_Species] + 0.333333 Phosphate [internal_Species] | several | - | - | -
2oph_c_to_2oph_PSEUDOREAC2_REV_ecoli2 | EXCHG_ecoli2_2oph_c_to_2oph_PSEUDOMET_REV [exchg] + 0.333333 H2O [internal_Species] + 0.333333 ATP [internal_Species] => 0.333333 ADP [internal_Species] + 0.333333 H+ [internal_Species] + 0.333333 Phosphate [internal_Species] | several | - | - | -
alaala_c_to_alaala_PSEUDOREAC2_REV_ecoli2 | EXCHG_ecoli2_alaala_c_to_alaala_PSEUDOMET_REV [exchg] + 0.333333 H2O [internal_Species] + 0.333333 ATP [internal_Species] => 0.333333 ADP [internal_Species] + 0.333333 H+ [internal_Species] + 0.333333 Phosphate [internal_Species] | several | - | - | -
pydx5p_c_to_pydx5p_PSEUDOREAC2_REV_ecoli2 | EXCHG_ecoli2_pydx5p_c_to_pydx5p_PSEUDOMET_REV [exchg] + 0.333333 H2O [internal_Species] + 0.333333 ATP [internal_Species] => 0.333333 ADP [internal_Species] + 0.333333 H+ [internal_Species] + 0.333333 Phosphate [internal_Species] | several | - | - | -
opmeACP_c_to_opmeACP_PSEUDOREAC2_REV_ecoli2 | EXCHG_ecoli2_opmeACP_c_to_opmeACP_PSEUDOMET_REV [exchg] + 0.333333 H2O [internal_Species] + 0.333333 ATP [internal_Species] => 0.333333 ADP [internal_Species] + 0.333333 H+ [internal_Species] + 0.333333 Phosphate [internal_Species] | several | - | - | -
ugmda_c_to_ugmda_PSEUDOREAC2_REV_ecoli2 | EXCHG_ecoli2_ugmda_c_to_ugmda_PSEUDOMET_REV [exchg] + 0.333333 H2O [internal_Species] + 0.333333 ATP [internal_Species] => 0.333333 ADP [internal_Species] + 0.333333 H+ [internal_Species] + 0.333333 Phosphate [internal_Species] | several | - | - | -
glu__D_c_to_glu__D_PSEUDOREAC2_REV_ecoli2 | EXCHG_ecoli2_glu__D_c_to_glu__D_PSEUDOMET_REV [exchg] + 0.333333 H2O [internal_Species] + 0.333333 ATP [internal_Species] => 0.333333 ADP [internal_Species] + 0.333333 H+ [internal_Species] + 0.333333 Phosphate [internal_Species] | several | - | - | -
hdca_c_to_hdca_PSEUDOREAC2_REV_ecoli2 | EXCHG_ecoli2_hdca_c_to_hdca_PSEUDOMET_REV [exchg] + 0.333333 H2O [internal_Species] + 0.333333 ATP [internal_Species] => 0.333333 ADP [internal_Species] + 0.333333 H+ [internal_Species] + 0.333333 Phosphate [internal_Species] | several | - | - | -
pro__L_p_to_pro__L_PSEUDOREAC2_REV_ecoli2 | EXCHG_ecoli2_pro__L_p_to_pro__L_PSEUDOMET_REV [exchg] + 0.333333 H2O [internal_Species] + 0.333333 ATP [internal_Species] => 0.333333 ADP [internal_Species] + 0.333333 H+ [internal_Species] + 0.333333 Phosphate [internal_Species] | several | - | - | -
glyc__R_c_to_glyc__R_PSEUDOREAC2_REV_ecoli2 | EXCHG_ecoli2_glyc__R_c_to_glyc__R_PSEUDOMET_REV [exchg] + 0.333333 H2O [internal_Species] + 0.333333 ATP [internal_Species] => 0.333333 ADP [internal_Species] + 0.333333 H+ [internal_Species] + 0.333333 Phosphate [internal_Species] | several | - | - | -
icit_c_to_icit_PSEUDOREAC2_REV_ecoli2 | EXCHG_ecoli2_icit_c_to_icit_PSEUDOMET_REV [exchg] + 0.333333 H2O [internal_Species] + 0.333333 ATP [internal_Species] => 0.333333 ADP [internal_Species] + 0.333333 H+ [internal_Species] + 0.333333 Phosphate [internal_Species] | several | - | - | -
2fe2s_c_to_2fe2s_PSEUDOREAC2_REV_ecoli2 | EXCHG_ecoli2_2fe2s_c_to_2fe2s_PSEUDOMET_REV [exchg] + 0.333333 H2O [internal_Species] + 0.333333 ATP [internal_Species] => 0.333333 ADP [internal_Species] + 0.333333 H+ [internal_Species] + 0.333333 Phosphate [internal_Species] | several | - | - | -
malcoame_c_to_malcoame_PSEUDOREAC2_REV_ecoli2 | EXCHG_ecoli2_malcoame_c_to_malcoame_PSEUDOMET_REV [exchg] + 0.333333 H2O [internal_Species] + 0.333333 ATP [internal_Species] => 0.333333 ADP [internal_Species] + 0.333333 H+ [internal_Species] + 0.333333 Phosphate [internal_Species] | several | - | - | -
4fe4s_c_to_4fe4s_PSEUDOREAC2_REV_ecoli2 | EXCHG_ecoli2_4fe4s_c_to_4fe4s_PSEUDOMET_REV [exchg] + 0.333333 H2O [internal_Species] + 0.333333 ATP [internal_Species] => 0.333333 ADP [internal_Species] + 0.333333 H+ [internal_Species] + 0.333333 Phosphate [internal_Species] | several | - | - | -
cys__L_c_to_cys__L_PSEUDOREAC2_REV_ecoli2 | EXCHG_ecoli2_cys__L_c_to_cys__L_PSEUDOMET_REV [exchg] + 0.333333 H2O [internal_Species] + 0.333333 ATP [internal_Species] => 0.333333 ADP [internal_Species] + 0.333333 H+ [internal_Species] + 0.333333 Phosphate [internal_Species] | several | - | - | -
iscu__2fe2s_c_to_iscu__2fe2s_PSEUDOREAC2_REV_ecoli2 | EXCHG_ecoli2_iscu__2fe2s_c_to_iscu__2fe2s_PSEUDOMET_REV [exchg] + 0.333333 H2O [internal_Species] + 0.333333 ATP [internal_Species] => 0.333333 ADP [internal_Species] + 0.333333 H+ [internal_Species] + 0.333333 Phosphate [internal_Species] | several | - | - | -
db4p_c_to_db4p_PSEUDOREAC2_REV_ecoli2 | EXCHG_ecoli2_db4p_c_to_db4p_PSEUDOMET_REV [exchg] + 0.333333 H2O [internal_Species] + 0.333333 ATP [internal_Species] => 0.333333 ADP [internal_Species] + 0.333333 H+ [internal_Species] + 0.333333 Phosphate [internal_Species] | several | - | - | -
gtp_c_to_gtp_PSEUDOREAC2_REV_ecoli2 | EXCHG_ecoli2_gtp_c_to_gtp_PSEUDOMET_REV [exchg] + 0.333333 H2O [internal_Species] + 0.333333 ATP [internal_Species] => 0.333333 ADP [internal_Species] + 0.333333 H+ [internal_Species] + 0.333333 Phosphate [internal_Species] | several | - | - | -
nadp_c_to_nadp_PSEUDOREAC2_REV_ecoli2 | EXCHG_ecoli2_nadp_c_to_nadp_PSEUDOMET_REV [exchg] + 0.333333 H2O [internal_Species] + 0.333333 ATP [internal_Species] => 0.333333 ADP [internal_Species] + 0.333333 H+ [internal_Species] + 0.333333 Phosphate [internal_Species] | several | - | - | -
hom__L_c_to_hom__L_PSEUDOREAC2_REV_ecoli2 | EXCHG_ecoli2_hom__L_c_to_hom__L_PSEUDOMET_REV [exchg] + 0.333333 H2O [internal_Species] + 0.333333 ATP [internal_Species] => 0.333333 ADP [internal_Species] + 0.333333 H+ [internal_Species] + 0.333333 Phosphate [internal_Species] | several | - | - | -
moadcosh_c_to_moadcosh_PSEUDOREAC2_REV_ecoli2 | EXCHG_ecoli2_moadcosh_c_to_moadcosh_PSEUDOMET_REV [exchg] + 0.333333 H2O [internal_Species] + 0.333333 ATP [internal_Species] => 0.333333 ADP [internal_Species] + 0.333333 H+ [internal_Species] + 0.333333 Phosphate [internal_Species] | several | - | - | -
rhcys_c_to_rhcys_PSEUDOREAC2_REV_ecoli2 | EXCHG_ecoli2_rhcys_c_to_rhcys_PSEUDOMET_REV [exchg] + 0.333333 H2O [internal_Species] + 0.333333 ATP [internal_Species] => 0.333333 ADP [internal_Species] + 0.333333 H+ [internal_Species] + 0.333333 Phosphate [internal_Species] | several | - | - | -
3omrsACP_c_to_3omrsACP_PSEUDOREAC2_REV_ecoli2 | EXCHG_ecoli2_3omrsACP_c_to_3omrsACP_PSEUDOMET_REV [exchg] + 0.333333 H2O [internal_Species] + 0.333333 ATP [internal_Species] => 0.333333 ADP [internal_Species] + 0.333333 H+ [internal_Species] + 0.333333 Phosphate [internal_Species] | several | - | - | -
argsuc_c_to_argsuc_PSEUDOREAC2_REV_ecoli2 | EXCHG_ecoli2_argsuc_c_to_argsuc_PSEUDOMET_REV [exchg] + 0.333333 H2O [internal_Species] + 0.333333 ATP [internal_Species] => 0.333333 ADP [internal_Species] + 0.333333 H+ [internal_Species] + 0.333333 Phosphate [internal_Species] | several | - | - | -
bmocogdp_c_to_bmocogdp_PSEUDOREAC2_REV_ecoli2 | EXCHG_ecoli2_bmocogdp_c_to_bmocogdp_PSEUDOMET_REV [exchg] + 0.333333 H2O [internal_Species] + 0.333333 ATP [internal_Species] => 0.333333 ADP [internal_Species] + 0.333333 H+ [internal_Species] + 0.333333 Phosphate [internal_Species] | several | - | - | -
dhpmp_c_to_dhpmp_PSEUDOREAC2_REV_ecoli2 | EXCHG_ecoli2_dhpmp_c_to_dhpmp_PSEUDOMET_REV [exchg] + 0.333333 H2O [internal_Species] + 0.333333 ATP [internal_Species] => 0.333333 ADP [internal_Species] + 0.333333 H+ [internal_Species] + 0.333333 Phosphate [internal_Species] | several | - | - | -
btcoa_c_to_btcoa_PSEUDOREAC2_REV_ecoli2 | EXCHG_ecoli2_btcoa_c_to_btcoa_PSEUDOMET_REV [exchg] + 0.333333 H2O [internal_Species] + 0.333333 ATP [internal_Species] => 0.333333 ADP [internal_Species] + 0.333333 H+ [internal_Species] + 0.333333 Phosphate [internal_Species] | several | - | - | -
glxBIO_c_to_glxBIO_PSEUDOREAC2_REV_ecoli2 | EXCHG_ecoli2_glxBIO_c_to_glxBIO_PSEUDOMET_REV [exchg] + 0.333333 H2O [internal_Species] + 0.333333 ATP [internal_Species] => 0.333333 ADP [internal_Species] + 0.333333 H+ [internal_Species] + 0.333333 Phosphate [internal_Species] | several | - | - | -
egmeACP_c_to_egmeACP_PSEUDOREAC2_REV_ecoli2 | EXCHG_ecoli2_egmeACP_c_to_egmeACP_PSEUDOMET_REV [exchg] + 0.333333 H2O [internal_Species] + 0.333333 ATP [internal_Species] => 0.333333 ADP [internal_Species] + 0.333333 H+ [internal_Species] + 0.333333 Phosphate [internal_Species] | several | - | - | -
6pgc_c_to_6pgc_PSEUDOREAC2_REV_ecoli2 | EXCHG_ecoli2_6pgc_c_to_6pgc_PSEUDOMET_REV [exchg] + 0.333333 H2O [internal_Species] + 0.333333 ATP [internal_Species] => 0.333333 ADP [internal_Species] + 0.333333 H+ [internal_Species] + 0.333333 Phosphate [internal_Species] | several | - | - | -
aicar_c_to_aicar_PSEUDOREAC2_REV_ecoli2 | EXCHG_ecoli2_aicar_c_to_aicar_PSEUDOMET_REV [exchg] + 0.333333 H2O [internal_Species] + 0.333333 ATP [internal_Species] => 0.333333 ADP [internal_Species] + 0.333333 H+ [internal_Species] + 0.333333 Phosphate [internal_Species] | several | - | - | -
glu5p_c_to_glu5p_PSEUDOREAC2_REV_ecoli2 | EXCHG_ecoli2_glu5p_c_to_glu5p_PSEUDOMET_REV [exchg] + 0.333333 H2O [internal_Species] + 0.333333 ATP [internal_Species] => 0.333333 ADP [internal_Species] + 0.333333 H+ [internal_Species] + 0.333333 Phosphate [internal_Species] | several | - | - | -
pnto__R_c_to_pnto__R_PSEUDOREAC2_REV_ecoli2 | EXCHG_ecoli2_pnto__R_c_to_pnto__R_PSEUDOMET_REV [exchg] + 0.333333 H2O [internal_Species] + 0.333333 ATP [internal_Species] => 0.333333 ADP [internal_Species] + 0.333333 H+ [internal_Species] + 0.333333 Phosphate [internal_Species] | several | - | - | -
phe__L_c_to_phe__L_PSEUDOREAC2_REV_ecoli2 | EXCHG_ecoli2_phe__L_c_to_phe__L_PSEUDOMET_REV [exchg] + 0.333333 H2O [internal_Species] + 0.333333 ATP [internal_Species] => 0.333333 ADP [internal_Species] + 0.333333 H+ [internal_Species] + 0.333333 Phosphate [internal_Species] | several | - | - | -
s7p_c_to_s7p_PSEUDOREAC2_REV_ecoli2 | EXCHG_ecoli2_s7p_c_to_s7p_PSEUDOMET_REV [exchg] + 0.333333 H2O [internal_Species] + 0.333333 ATP [internal_Species] => 0.333333 ADP [internal_Species] + 0.333333 H+ [internal_Species] + 0.333333 Phosphate [internal_Species] | several | - | - | -
hx2coa_c_to_hx2coa_PSEUDOREAC2_REV_ecoli2 | EXCHG_ecoli2_hx2coa_c_to_hx2coa_PSEUDOMET_REV [exchg] + 0.333333 H2O [internal_Species] + 0.333333 ATP [internal_Species] => 0.333333 ADP [internal_Species] + 0.333333 H+ [internal_Species] + 0.333333 Phosphate [internal_Species] | several | - | - | -
2mahmp_c_to_2mahmp_PSEUDOREAC2_REV_ecoli2 | EXCHG_ecoli2_2mahmp_c_to_2mahmp_PSEUDOMET_REV [exchg] + 0.333333 H2O [internal_Species] + 0.333333 ATP [internal_Species] => 0.333333 ADP [internal_Species] + 0.333333 H+ [internal_Species] + 0.333333 Phosphate [internal_Species] | several | - | - | -
4c2me_c_to_4c2me_PSEUDOREAC2_REV_ecoli2 | EXCHG_ecoli2_4c2me_c_to_4c2me_PSEUDOMET_REV [exchg] + 0.333333 H2O [internal_Species] + 0.333333 ATP [internal_Species] => 0.333333 ADP [internal_Species] + 0.333333 H+ [internal_Species] + 0.333333 Phosphate [internal_Species] | several | - | - | -
ala__L_c_to_ala__L_PSEUDOREAC2_REV_ecoli2 | EXCHG_ecoli2_ala__L_c_to_ala__L_PSEUDOMET_REV [exchg] + 0.333333 H2O [internal_Species] + 0.333333 ATP [internal_Species] => 0.333333 ADP [internal_Species] + 0.333333 H+ [internal_Species] + 0.333333 Phosphate [internal_Species] | several | - | - | -
bmoco1gdp_c_to_bmoco1gdp_PSEUDOREAC2_REV_ecoli2 | EXCHG_ecoli2_bmoco1gdp_c_to_bmoco1gdp_PSEUDOMET_REV [exchg] + 0.333333 H2O [internal_Species] + 0.333333 ATP [internal_Species] => 0.333333 ADP [internal_Species] + 0.333333 H+ [internal_Species] + 0.333333 Phosphate [internal_Species] | several | - | - | -
glyc3p_c_to_glyc3p_PSEUDOREAC2_REV_ecoli2 | EXCHG_ecoli2_glyc3p_c_to_glyc3p_PSEUDOMET_REV [exchg] + 0.333333 H2O [internal_Species] + 0.333333 ATP [internal_Species] => 0.333333 ADP [internal_Species] + 0.333333 H+ [internal_Species] + 0.333333 Phosphate [internal_Species] | several | - | - | -
3hhdcoa_c_to_3hhdcoa_PSEUDOREAC2_REV_ecoli2 | EXCHG_ecoli2_3hhdcoa_c_to_3hhdcoa_PSEUDOMET_REV [exchg] + 0.333333 H2O [internal_Species] + 0.333333 ATP [internal_Species] => 0.333333 ADP [internal_Species] + 0.333333 H+ [internal_Species] + 0.333333 Phosphate [internal_Species] | several | - | - | -
amet_c_to_amet_PSEUDOREAC2_REV_ecoli2 | EXCHG_ecoli2_amet_c_to_amet_PSEUDOMET_REV [exchg] + 0.333333 H2O [internal_Species] + 0.333333 ATP [internal_Species] => 0.333333 ADP [internal_Species] + 0.333333 H+ [internal_Species] + 0.333333 Phosphate [internal_Species] | several | - | - | -
trp__L_c_to_trp__L_PSEUDOREAC2_REV_ecoli2 | EXCHG_ecoli2_trp__L_c_to_trp__L_PSEUDOMET_REV [exchg] + 0.333333 H2O [internal_Species] + 0.333333 ATP [internal_Species] => 0.333333 ADP [internal_Species] + 0.333333 H+ [internal_Species] + 0.333333 Phosphate [internal_Species] | several | - | - | -
ppi_c_to_ppi_PSEUDOREAC2_REV_ecoli2 | EXCHG_ecoli2_ppi_c_to_ppi_PSEUDOMET_REV [exchg] + 0.333333 H2O [internal_Species] + 0.333333 ATP [internal_Species] => 0.333333 ADP [internal_Species] + 0.333333 H+ [internal_Species] + 0.333333 Phosphate [internal_Species] | several | - | - | -
moadamp_c_to_moadamp_PSEUDOREAC2_REV_ecoli2 | EXCHG_ecoli2_moadamp_c_to_moadamp_PSEUDOMET_REV [exchg] + 0.333333 H2O [internal_Species] + 0.333333 ATP [internal_Species] => 0.333333 ADP [internal_Species] + 0.333333 H+ [internal_Species] + 0.333333 Phosphate [internal_Species] | several | - | - | -
acg5sa_c_to_acg5sa_PSEUDOREAC2_REV_ecoli2 | EXCHG_ecoli2_acg5sa_c_to_acg5sa_PSEUDOMET_REV [exchg] + 0.333333 H2O [internal_Species] + 0.333333 ATP [internal_Species] => 0.333333 ADP [internal_Species] + 0.333333 H+ [internal_Species] + 0.333333 Phosphate [internal_Species] | several | - | - | -
hdd2coa_c_to_hdd2coa_PSEUDOREAC2_REV_ecoli2 | EXCHG_ecoli2_hdd2coa_c_to_hdd2coa_PSEUDOMET_REV [exchg] + 0.333333 H2O [internal_Species] + 0.333333 ATP [internal_Species] => 0.333333 ADP [internal_Species] + 0.333333 H+ [internal_Species] + 0.333333 Phosphate [internal_Species] | several | - | - | -
3ig3p_c_to_3ig3p_PSEUDOREAC2_REV_ecoli2 | EXCHG_ecoli2_3ig3p_c_to_3ig3p_PSEUDOMET_REV [exchg] + 0.333333 H2O [internal_Species] + 0.333333 ATP [internal_Species] => 0.333333 ADP [internal_Species] + 0.333333 H+ [internal_Species] + 0.333333 Phosphate [internal_Species] | several | - | - | -
2dmmq8_c_to_2dmmq8_PSEUDOREAC2_REV_ecoli2 | EXCHG_ecoli2_2dmmq8_c_to_2dmmq8_PSEUDOMET_REV [exchg] + 0.333333 H2O [internal_Species] + 0.333333 ATP [internal_Species] => 0.333333 ADP [internal_Species] + 0.333333 H+ [internal_Species] + 0.333333 Phosphate [internal_Species] | several | - | - | -
ddcacoa_c_to_ddcacoa_PSEUDOREAC2_REV_ecoli2 | EXCHG_ecoli2_ddcacoa_c_to_ddcacoa_PSEUDOMET_REV [exchg] + 0.333333 H2O [internal_Species] + 0.333333 ATP [internal_Species] => 0.333333 ADP [internal_Species] + 0.333333 H+ [internal_Species] + 0.333333 Phosphate [internal_Species] | several | - | - | -
3hddcoa_c_to_3hddcoa_PSEUDOREAC2_REV_ecoli2 | EXCHG_ecoli2_3hddcoa_c_to_3hddcoa_PSEUDOMET_REV [exchg] + 0.333333 H2O [internal_Species] + 0.333333 ATP [internal_Species] => 0.333333 ADP [internal_Species] + 0.333333 H+ [internal_Species] + 0.333333 Phosphate [internal_Species] | several | - | - | -
accoa_c_to_accoa_PSEUDOREAC2_REV_ecoli2 | EXCHG_ecoli2_accoa_c_to_accoa_PSEUDOMET_REV [exchg] + 0.333333 H2O [internal_Species] + 0.333333 ATP [internal_Species] => 0.333333 ADP [internal_Species] + 0.333333 H+ [internal_Species] + 0.333333 Phosphate [internal_Species] | several | - | - | -
dmpp_c_to_dmpp_PSEUDOREAC2_REV_ecoli2 | EXCHG_ecoli2_dmpp_c_to_dmpp_PSEUDOMET_REV [exchg] + 0.333333 H2O [internal_Species] + 0.333333 ATP [internal_Species] => 0.333333 ADP [internal_Species] + 0.333333 H+ [internal_Species] + 0.333333 Phosphate [internal_Species] | several | - | - | -
pap_c_to_pap_PSEUDOREAC2_REV_ecoli2 | EXCHG_ecoli2_pap_c_to_pap_PSEUDOMET_REV [exchg] + 0.333333 H2O [internal_Species] + 0.333333 ATP [internal_Species] => 0.333333 ADP [internal_Species] + 0.333333 H+ [internal_Species] + 0.333333 Phosphate [internal_Species] | several | - | - | -
pmeACP_c_to_pmeACP_PSEUDOREAC2_REV_ecoli2 | EXCHG_ecoli2_pmeACP_c_to_pmeACP_PSEUDOMET_REV [exchg] + 0.333333 H2O [internal_Species] + 0.333333 ATP [internal_Species] => 0.333333 ADP [internal_Species] + 0.333333 H+ [internal_Species] + 0.333333 Phosphate [internal_Species] | several | - | - | -